# Sulfur cycle - Streptomyces viridosporus
KEGG pathway svd01320
Organism: Streptomyces viridosporus (Prokaryotes > Bacteria > Actinomycetota > Streptomyces)
Derived from the reference map by orthology, which does not show that the pathway is active here.
Class: Pathway map

Assimilatory sulfate reduction, sulfate => H2S (module M00176, complete in this genome):
(1) Sulfate => Adenylyl sulfate. ATP + Sulfate <=> Diphosphate + Adenylyl sulfate (R00529, EC 2.7.7.4). Catalysed by sulfate adenylyltransferase subunit 1: CP969_29500; sulfate adenylyltransferase subunit 2: cysD (CP969_29505).
(2) Adenylyl sulfate => 3'-Phosphoadenylyl sulfate. ATP + Adenylyl sulfate <=> ADP + 3'-Phosphoadenylyl sulfate (R00509, EC 2.7.1.25). Catalysed by adenylylsulfate kinase: cysC (CP969_29510).
(3) 3'-Phosphoadenylyl sulfate => Sulfite. Thioredoxin + 3'-Phosphoadenylyl sulfate <=> Thioredoxin disulfide + Sulfite + Adenosine 3',5'-bisphosphate (R02021, EC 1.8.4.8). Catalysed by phosphoadenosine phosphosulfate reductase: CP969_29515.
(4) Sulfite => Hydrogen sulfide. Hydrogen sulfide + 6 Oxidized ferredoxin + 3 H2O <=> Sulfite + 6 Reduced ferredoxin + 6 H+ (R00859, EC 1.8.7.1). Catalysed by sulfite reductase (ferredoxin): CP969_29525.

Further reactions:
* Hydrogen sulfide => L-Cysteine. O-Acetyl-L-serine + Hydrogen sulfide <=> L-Cysteine + Acetate (R00897, EC 2.5.1.47). Catalysed by cysteine synthase: CP969_03435, CP969_06550.

Other genes on the map:
* CP969_23620: DoxX family membrane protein [K16937; EC 1.8.5.2]

Modules complete in this genome:
* Assimilatory sulfate reduction, sulfate => H2S (M00176)
